Oxidative Phosphorylation in an organism or community that the file does not name
Subsystem of 25571 (SBRG/Pseudomonas_putida_GEMs), a genome-scale metabolic model of an organism or community that the file does not name. It holds 21 reactions and 63 genes.
The model file names no subsystems; reactions are grouped by the subsystem or pathway that their identifiers have in BiGG, VMH, KEGG or MetaCyc, so a group may be only a fragment of its pathway.

1. ATP synthase four protons for one ATP periplasm (ATPS4rpp), EC 3.6.3.14
   ADP [cytosol] + 4 H+ [compartment p] + Phosphate [cytosol] <=> ATP [cytosol] + H2O [cytosol] + 3 H+ [cytosol]
   Genes: PP_5417 and atpE and PP_5419 and PP_5412 and PP_5413 and PP_5414 and PP_5415 and PP_5416 and PP_5420

2. cytochrome oxidase bd ubiquinol 8 2 protons periplasm (CYTBDpp)
   2 H+ [cytosol] + 0.5 O2 [cytosol] + Ubiquinol-8 [cytosol] => H2O [cytosol] + 2 H+ [compartment p] + Ubiquinone-8 [cytosol]
   Genes: PP_4650 and PP_4651

3. glycerol 3 phosphate dehydrogenase ubiquinone 8 (G3PD5), EC 1.1.99.5
   Glycerol 3-phosphate + Ubiquinone-8 => Dihydroxyacetone phosphate + Ubiquinol-8  (cytosol)
   Genes: PP_1073

4. D lactate dehydrogenase (LDH_D2), EC 1.1.2.4
   D-Lactate + Ubiquinone-8 => Pyruvate + Ubiquinol-8  (cytosol)
   Genes: PP_4737 or (PP_3745 and PP_3746 and PP_3747)

5. L Lactate dehydrogenase ubiquinone (L_LACD2), EC 1.1.2.3
   L-Lactate + Ubiquinone-8 => Pyruvate + Ubiquinol-8  (cytosol)
   Genes: PP_4736

6. NADH dehydrogenase ubiquinone 8 (NADH5), EC 1.6.5.3
   H+ + NADH + Ubiquinone-8 => NAD+ + Ubiquinol-8  (cytosol)
   Genes: PP_0626 or PP_3720

7. NADPH Quinone Reductase Ubiquinone 8 (NADPHQR2), EC 1.6.99.6
   H+ + NADPH + Ubiquinone-8 => NADP+ + Ubiquinol-8  (cytosol)
   Genes: PP_0072 or PP_3720

8. NAD transhydrogenase (NADTRHD), EC 1.6.1.1, 1.6.1.2, 1.6.1.3
   NAD+ + NADPH => NADH + NADP+  (cytosol)
   Genes: PP_0155 and PP_0156

9. nitrite Reductase NADH (NTRIR2x), EC 1.7.1.15, 1.7.1.4
   5 H+ + 3 NADH + Nitrite => 2 H2O + 3 NAD+ + Ammonium  (cytosol)
   Genes: PP_1705 and PP_1706

10. NAD(P) transhydrogenase (THD2pp), EC 1.6.1.1
   2 H+ [compartment p] + NADH [cytosol] + NADP+ [cytosol] => 2 H+ [cytosol] + NAD+ [cytosol] + NADPH [cytosol]
   Genes: PP_0155 and PP_0156

11. thioredoxin reductase NADPH (TRDR), EC 1.8.1.9
   H+ + NADPH + Oxidized thioredoxin => NADP+ + Reduced thioredoxin  (cytosol)
   Genes: (PP_5215 and PP_0786 and PP_0786) or PP_0510 or (PP_0786 and PP_5069)

12. Cytochrome oxidase bd (ubiquinol-8: 2 protons) (CYTBD)
   2 H+ [cytosol] + 0.5 O2 [cytosol] + Ubiquinol-8 [cytosol] => H2O [cytosol] + 2 H+ [extracellular space] + Ubiquinone-8 [cytosol]
   Genes: 12633_00869

13. Glucose dehydrogenase (ubiquinone-8 as acceptor) (GLCDe)
   D-Glucose [extracellular space] + H2O [extracellular space] + Ubiquinone-8 [cytosol] => D-Gluconate [extracellular space] + H+ [extracellular space] + Ubiquinol-8 [cytosol]
   Genes: 12633_04376

14. NAD(P) transhydrogenase (THD2), EC 1.6.1.1
   2 H+ [extracellular space] + NADH [cytosol] + NADP+ [cytosol] => 2 H+ [cytosol] + NAD+ [cytosol] + NADPH [cytosol]
   Genes: 12633_01657

15. cytochrome oxidase bo3 ubiquinol 8 4 protons periplasm (CYTBO3_4pp)
   4 H+ [cytosol] + 0.5 O2 [cytosol] + Ubiquinol-8 [cytosol] => H2O [cytosol] + 4 H+ [compartment p] + Ubiquinone-8 [cytosol]
   Genes: cyoA and cyoB and cyoC and cyoD

16. Glucose dehydrogenase ubiquinone 8 as acceptor periplasm (GLCDpp)
   D-Glucose [compartment p] + H2O [compartment p] + Ubiquinone-8 [cytosol] => D-Gluconate [compartment p] + H+ [compartment p] + Ubiquinol-8 [cytosol]
   Genes: gcd

17. NADH dehydrogenase ubiquinone 8 3 protons periplasm (NADH16pp), EC 1.6.5.3
   4 H+ [cytosol] + NADH [cytosol] + Ubiquinone-8 [cytosol] => 3 H+ [compartment p] + NAD+ [cytosol] + Ubiquinol-8 [cytosol]
   Genes: nuoA and nuoB and nuoC and nuoE and nuoF and nuoG and nuoH and nuoI and nuoJ and nuoK and nuoL and nuoM and nuoN

18. succinate dehyrdogenase (SUCD4)
   FADH2 + Ubiquinone-8 <=> FAD + Ubiquinol-8  (cytosol)
   Genes: etfA and etfB and PP_4203

19. succinate dehydrogenase irreversible (SUCDi), EC 1.3.99.1
   Ubiquinone-8 + Succinate => Fumarate + Ubiquinol-8  (cytosol)
   Genes: sdhB and sdhA and sdhD and sdhC

20. ubiquinol cytochrome c reductase (CYO1_KT), EC 1.10.2.2
   2 Ferricytochrome c [cytosol] + 2 H+ [cytosol] + Ubiquinol-8 [cytosol] => 2 Ferrocytochrome c [cytosol] + 2 H+ [compartment p] + Ubiquinone-8 [cytosol]
   Genes: PP_1317 and PP_1318 and PP_1319

21. cytochrome c oxidase aa3 2 protons1 electron periplasm (CYTCAA3pp)
   2 Ferrocytochrome c [cytosol] + 2 H+ [cytosol] + 0.5 O2 [cytosol] => 2 Ferricytochrome c [cytosol] + H2O [cytosol] + 2 H+ [compartment p]
   Genes: PP_0103 and PP_0104 and PP_0105 and PP_0106

Genes: PP_5417, atpE, PP_5419, PP_5412, PP_5413, PP_5414, PP_5415, PP_5416, PP_5420, PP_1317, PP_1318, PP_1319, PP_4650, PP_4651, PP_0103, PP_0104, PP_0105, PP_0106, PP_1073, PP_4737, PP_3745, PP_3746, PP_3747, PP_4736, PP_0626, PP_3720, PP_0072, PP_0155, PP_0156, PP_1705, PP_1706, PP_5215, PP_0786, PP_0510, PP_5069, 12633_00869, 12633_04376, 12633_01657, cyoA, cyoB, cyoC, cyoD, gcd, nuoA, nuoB, nuoC, nuoE, nuoF, nuoG, nuoH, nuoI, nuoJ, nuoK, nuoL, nuoM, nuoN, etfA, etfB, PP_4203, sdhB, sdhA, sdhD, sdhC